Transport, biofluid in Homo sapiens (part 71 of 78)
Subsystem of Male whole body metabolic reconstruction, Harvetta. (Digital-Metabolic-Twin-Centre/gpuGEM), a genome-scale metabolic model of Homo sapiens. It holds 19248 reactions and 3 genes.

16974. Kidney_EX_xol24oh24g3s(e)_[bc]
   (24S)-24-Hydroxycholesterol-24glucuronide 3-sulfate [bc] => (24S)-24-Hydroxycholesterol-24glucuronide 3-sulfate [extracellular space]

16975. Kidney_EX_xol24oh24g3s(e)_[u]
   (24S)-24-Hydroxycholesterol-24glucuronide 3-sulfate [extracellular space] => (24S)-24-Hydroxycholesterol-24glucuronide 3-sulfate [compartment u]

16976. EX_12dhchol(e) (sIEC) (sIEC_EX_12dhchol[bpI]_[bp])
   "12-Dehydrocholic acid; 12-Oxodeoxycholic acid; 12oxo-3alpha,7alpha-Dihydroxy-5beta-cholan-24-oic acid" [bpI] => "12-Dehydrocholic acid; 12-Oxodeoxycholic acid; 12oxo-3alpha,7alpha-Dihydroxy-5beta-cholan-24-oic acid" [bp]

16977. EX_7dhchol(e) (sIEC) (sIEC_EX_7dhchol[bpI]_[bp])
   "7-Dehydrocholic acid; 7-Oxodeoxycholic acid; 7oxo-3alpha,12alpha-Dihydroxy-5beta-cholan-24-oic acid" [bpI] => "7-Dehydrocholic acid; 7-Oxodeoxycholic acid; 7oxo-3alpha,12alpha-Dihydroxy-5beta-cholan-24-oic acid" [bp]

16978. EX_7dhcdchol(e) (sIEC) (sIEC_EX_7dhcdchol[bpI]_[bp])
   7-Dehydrochenodeoxycholic acid; 7oxo-3alpha-hydroxy-5beta-cholan-24-oic acid [bpI] => 7-Dehydrochenodeoxycholic acid; 7oxo-3alpha-hydroxy-5beta-cholan-24-oic acid [bp]

16979. EX_uchol(e) (sIEC) (sIEC_EX_uchol[bpI]_[bp])
   "Ursocholic acid; 3alpha,7beta,12alpha-Trihydroxy-5beta-cholan-24-oic acid; 3alpha,7beta,12alpha-Trihydroxy-5beta-cholanic acid; 7beta-Hydroxyisocholic acid; 7-Epicholic acid" [bpI] => "Ursocholic acid; 3alpha,7beta,12alpha-Trihydroxy-5beta-cholan-24-oic acid; 3alpha,7beta,12alpha-Trihydroxy-5beta-cholanic acid; 7beta-Hydroxyisocholic acid; 7-Epicholic acid" [bp]

16980. Exchange of Ursodeoxycholate (sIEC) (sIEC_EX_HC02194[bpI]_[bp])
   Ursodeoxycholic acid [bpI] => Ursodeoxycholic acid [bp]

16981. EX_3dhchol(e) (sIEC) (sIEC_EX_3dhchol[bpI]_[bp])
   "3-Dehydrocholic acid; 3oxo-7alpha,12alpha-Dihydroxy-5beta-cholan-24-oic acid" [bpI] => "3-Dehydrocholic acid; 3oxo-7alpha,12alpha-Dihydroxy-5beta-cholan-24-oic acid" [bp]

16982. EX_3dhchol(e) (Liver) (Liver_EX_3dhchol[bpL]_[bp])
   "3-Dehydrocholic acid; 3oxo-7alpha,12alpha-Dihydroxy-5beta-cholan-24-oic acid" [bp] => "3-Dehydrocholic acid; 3oxo-7alpha,12alpha-Dihydroxy-5beta-cholan-24-oic acid" [bpL]

16983. EX_3dhcdchol(e) (sIEC) (sIEC_EX_3dhcdchol[bpI]_[bp])
   3-Dehydrochenodeoxychollyc acid; 7oxo-3alpha-hydroxy-5beta-cholan-24-oic acid [bpI] => 3-Dehydrochenodeoxychollyc acid; 7oxo-3alpha-hydroxy-5beta-cholan-24-oic acid [bp]

16984. EX_3dhcdchol(e) (Liver) (Liver_EX_3dhcdchol[bpL]_[bp])
   3-Dehydrochenodeoxychollyc acid; 7oxo-3alpha-hydroxy-5beta-cholan-24-oic acid [bp] => 3-Dehydrochenodeoxychollyc acid; 7oxo-3alpha-hydroxy-5beta-cholan-24-oic acid [bpL]

16985. EX_isochol(e) (sIEC) (sIEC_EX_isochol[bpI]_[bp])
   "Isochenodeoxycholic acid; 3beta,7alpha,12alpha-Trihydroxy-5beta-cholanic acid" [bpI] => "Isochenodeoxycholic acid; 3beta,7alpha,12alpha-Trihydroxy-5beta-cholanic acid" [bp]

16986. EX_icdchol(e) (sIEC) (sIEC_EX_icdchol[bpI]_[bp])
   "Isochenodeoxycholic acid; 3beta,7alpha-Dihydroxy-5beta-cholanic acid" [bpI] => "Isochenodeoxycholic acid; 3beta,7alpha-Dihydroxy-5beta-cholanic acid" [bp]

16987. EX_coprost(e) (sIEC) (sIEC_EX_coprost[bpI]_[bp])
   Coprostanol [bpI] => Coprostanol [bp]

16988. EX_cdca24g(e) (sIEC) (sIEC_EX_cdca24g[bpI]_[bp])
   "Chenodeoxycholic acid-24glucuronide, CDCA-24G" [bpI] => "Chenodeoxycholic acid-24glucuronide, CDCA-24G" [bp]

16989. EX_cdca3g(e) (sIEC) (sIEC_EX_cdca3g[bpI]_[bp])
   "Chenodeoxycholic acid-3glucuronide, CDCA-3G" [bpI] => "Chenodeoxycholic acid-3glucuronide, CDCA-3G" [bp]

16990. EX_lca24g(e) (sIEC) (sIEC_EX_lca24g[bpI]_[bp])
   "Lithocholic acid-24glucuronide, CDCA-24G" [bpI] => "Lithocholic acid-24glucuronide, CDCA-24G" [bp]

16991. EX_lca3g(e) (sIEC) (sIEC_EX_lca3g[bpI]_[bp])
   "Lithocholic acid-3glucuronide, CDCA-3G" [bpI] => "Lithocholic acid-3glucuronide, CDCA-3G" [bp]

16992. sIEC_EX_hdca6g[bpI]_[bp]
   "Hyodeoxycholic acid-6glucuronide, HDCA-6G" [bpI] => "Hyodeoxycholic acid-6glucuronide, HDCA-6G" [bp]

16993. sIEC_EX_hdca24g[bpI]_[bp]
   "Hyodeoxycholic acid-24glucuronide, HDCA-24G" [bpI] => "Hyodeoxycholic acid-24glucuronide, HDCA-24G" [bp]

16994. EX_dca3g(e) (sIEC) (sIEC_EX_dca3g[bpI]_[bp])
   Deoxycholic acid 3-glucuronide [bpI] => Deoxycholic acid 3-glucuronide [bp]

16995. Liver_dca3g[bpL]_[bp]
   Deoxycholic acid 3-glucuronide [bp] => Deoxycholic acid 3-glucuronide [bpL]

16996. EX_dca3g(e) (Liver) (Liver_EX_dca3g[bpL]_[bp])
   Deoxycholic acid 3-glucuronide [bp] => Deoxycholic acid 3-glucuronide [bpL]

16997. EX_dca24g(e) (sIEC) (sIEC_EX_dca24g[bpI]_[bp])
   "Deoxycholic acid-24glucuronide, CDA-24G" [bpI] => "Deoxycholic acid-24glucuronide, CDA-24G" [bp]

16998. Liver_dca24g[bpL]_[bp]
   "Deoxycholic acid-24glucuronide, CDA-24G" [bp] => "Deoxycholic acid-24glucuronide, CDA-24G" [bpL]

16999. EX_dca24g(e) (Liver) (Liver_EX_dca24g[bpL]_[bp])
   "Deoxycholic acid-24glucuronide, CDA-24G" [bp] => "Deoxycholic acid-24glucuronide, CDA-24G" [bpL]

17000. EX_hca6g(e) (sIEC) (sIEC_EX_hca6g[bpI]_[bp])
   "Hyocholic acid-6glucuronide, HCA-6G" [bpI] => "Hyocholic acid-6glucuronide, HCA-6G" [bp]

17001. Liver_hca6g[bpL]_[bp]
   "Hyocholic acid-6glucuronide, HCA-6G" [bp] => "Hyocholic acid-6glucuronide, HCA-6G" [bpL]

17002. EX_hca6g(e) (Liver) (Liver_EX_hca6g[bpL]_[bp])
   "Hyocholic acid-6glucuronide, HCA-6G" [bp] => "Hyocholic acid-6glucuronide, HCA-6G" [bpL]

17003. EX_hca24g(e) (sIEC) (sIEC_EX_hca24g[bpI]_[bp])
   "Hyocholic acid-24glucuronide, HCA-24G" [bpI] => "Hyocholic acid-24glucuronide, HCA-24G" [bp]

17004. EX_ca24g(e) (sIEC) (sIEC_EX_ca24g[bpI]_[bp])
   "Cholic acid-24glucuronide, CA-24G" [bpI] => "Cholic acid-24glucuronide, CA-24G" [bp]

17005. Liver_ca24g[bpL]_[bp]
   "Cholic acid-24glucuronide, CA-24G" [bp] => "Cholic acid-24glucuronide, CA-24G" [bpL]

17006. EX_ca24g(e) (Liver) (Liver_EX_ca24g[bpL]_[bp])
   "Cholic acid-24glucuronide, CA-24G" [bp] => "Cholic acid-24glucuronide, CA-24G" [bpL]

17007. EX_thyochol(e) (sIEC) (sIEC_EX_thyochol[bpI]_[bp])
   Taurohyocholate [bpI] => Taurohyocholate [bp]

17008. EX_thyochol(e) (Liver) (Liver_EX_thyochol[bpL]_[bp])
   Taurohyocholate [bp] => Taurohyocholate [bpL]

17009. EX_hyochol(e) (sIEC) (sIEC_EX_hyochol[bpI]_[bp])
   Hyocholic acid [bpI] => Hyocholic acid [bp]

17010. EX_3dhdchol(e) (sIEC) (sIEC_EX_3dhdchol[bpI]_[bp])
   3-dehydro-Deoxycholate [bpI] => 3-dehydro-Deoxycholate [bp]

17011. EX_3dhdchol(e) (Liver) (Liver_EX_3dhdchol[bpL]_[bp])
   3-dehydro-Deoxycholate [bp] => 3-dehydro-Deoxycholate [bpL]

17012. EX_3dhlchol(e) (sIEC) (sIEC_EX_3dhlchol[bpI]_[bp])
   3-dehydro-Lithocholate [bpI] => 3-dehydro-Lithocholate [bp]

17013. EX_3dhlchol(e) (Liver) (Liver_EX_3dhlchol[bpL]_[bp])
   3-dehydro-Lithocholate [bp] => 3-dehydro-Lithocholate [bpL]

17014. Exchange of Chenodeoxyglycocholate (sIEC) (sIEC_EX_dgchol[bpI]_[bp])
   Chenodeoxycholic acid glycine conjugate [bpI] => Chenodeoxycholic acid glycine conjugate [bp]

17015. EX_3dhcdchol(e) (Colon) (Colon_EX_3dhcdchol[bpC]_[bp])
   3-Dehydrochenodeoxychollyc acid; 7oxo-3alpha-hydroxy-5beta-cholan-24-oic acid [bpC] => 3-Dehydrochenodeoxychollyc acid; 7oxo-3alpha-hydroxy-5beta-cholan-24-oic acid [bp]

17016. EX_3dhchol(e) (Colon) (Colon_EX_3dhchol[bpC]_[bp])
   "3-Dehydrocholic acid; 3oxo-7alpha,12alpha-Dihydroxy-5beta-cholan-24-oic acid" [bpC] => "3-Dehydrocholic acid; 3oxo-7alpha,12alpha-Dihydroxy-5beta-cholan-24-oic acid" [bp]

17017. EX_3dhdchol(e) (Colon) (Colon_EX_3dhdchol[bpC]_[bp])
   3-dehydro-Deoxycholate [bpC] => 3-dehydro-Deoxycholate [bp]

17018. EX_3dhlchol(e) (Colon) (Colon_EX_3dhlchol[bpC]_[bp])
   3-dehydro-Lithocholate [bpC] => 3-dehydro-Lithocholate [bp]

17019. EX_cdca24g(e) (Colon) (Colon_EX_cdca24g[bpC]_[bp])
   "Chenodeoxycholic acid-24glucuronide, CDCA-24G" [bpC] => "Chenodeoxycholic acid-24glucuronide, CDCA-24G" [bp]

17020. EX_cdca3g(e) (Colon) (Colon_EX_cdca3g[bpC]_[bp])
   "Chenodeoxycholic acid-3glucuronide, CDCA-3G" [bpC] => "Chenodeoxycholic acid-3glucuronide, CDCA-3G" [bp]

17021. EX_hca24g(e) (Colon) (Colon_EX_hca24g[bpC]_[bp])
   "Hyocholic acid-24glucuronide, HCA-24G" [bpC] => "Hyocholic acid-24glucuronide, HCA-24G" [bp]

17022. Colon_EX_hdca24g[bpC]_[bp]
   "Hyodeoxycholic acid-24glucuronide, HDCA-24G" [bpC] => "Hyodeoxycholic acid-24glucuronide, HDCA-24G" [bp]

17023. Colon_EX_hdca6g[bpC]_[bp]
   "Hyodeoxycholic acid-6glucuronide, HDCA-6G" [bpC] => "Hyodeoxycholic acid-6glucuronide, HDCA-6G" [bp]

17024. EX_lca24g(e) (Colon) (Colon_EX_lca24g[bpC]_[bp])
   "Lithocholic acid-24glucuronide, CDCA-24G" [bpC] => "Lithocholic acid-24glucuronide, CDCA-24G" [bp]

17025. EX_lca3g(e) (Colon) (Colon_EX_lca3g[bpC]_[bp])
   "Lithocholic acid-3glucuronide, CDCA-3G" [bpC] => "Lithocholic acid-3glucuronide, CDCA-3G" [bp]

17026. EX_thyochol(e) (Colon) (Colon_EX_thyochol[bpC]_[bp])
   Taurohyocholate [bpC] => Taurohyocholate [bp]

17027. Gall_EX_xol24oh3s[bdG]_[bd]
   (24S)-24-Hydroxycholesterol 3-sulfate [bdG] => (24S)-24-Hydroxycholesterol 3-sulfate [bd]

17028. BileDuct_EX_xol24oh3s[bd]_[luSI]
   (24S)-24-Hydroxycholesterol 3-sulfate [bd] => (24S)-24-Hydroxycholesterol 3-sulfate [luSI] Closed in the default model.

17029. SI_EX_xol24oh3s[luSI]_[luLI]
   (24S)-24-Hydroxycholesterol 3-sulfate [luSI] => (24S)-24-Hydroxycholesterol 3-sulfate [luLI]

17030. LI_EX_xol24oh3s[luLI]_[fe]
   (24S)-24-Hydroxycholesterol 3-sulfate [luLI] => (24S)-24-Hydroxycholesterol 3-sulfate [fe]

17031. Exchange of (24S)-24-Hydroxycholesterol (Gall) (Gall_EX_xol24oh[bdG]_[bd])
   24-Hydroxycholesterol [bdG] => 24-Hydroxycholesterol [bd]

17032. Exchange of (24S)-24-Hydroxycholesterol (BileDuct) (BileDuct_EX_xol24oh[bd]_[luSI])
   24-Hydroxycholesterol [bd] => 24-Hydroxycholesterol [luSI] Closed in the default model.

17033. Gall_EX_CE2345[bdG]_[bd]
   7Alpha-Hydroxy-3-Oxo-4-Cholestenoic Acid Anion [bdG] => 7Alpha-Hydroxy-3-Oxo-4-Cholestenoic Acid Anion [bd]

17034. BileDuct_EX_CE2345[bd]_[luSI]
   7Alpha-Hydroxy-3-Oxo-4-Cholestenoic Acid Anion [bd] => 7Alpha-Hydroxy-3-Oxo-4-Cholestenoic Acid Anion [luSI] Closed in the default model.

17035. SI_EX_CE2345[luSI]_[luLI]
   7Alpha-Hydroxy-3-Oxo-4-Cholestenoic Acid Anion [luSI] => 7Alpha-Hydroxy-3-Oxo-4-Cholestenoic Acid Anion [luLI]

17036. LI_EX_CE2345[luLI]_[fe]
   7Alpha-Hydroxy-3-Oxo-4-Cholestenoic Acid Anion [luLI] => 7Alpha-Hydroxy-3-Oxo-4-Cholestenoic Acid Anion [fe]

17037. GI_EX_12dgr180[lu]_[d]
   "1,2-Diacyl-sn-glycerol (dioctadecanoyl, n-C18:0)" [d] => "1,2-Diacyl-sn-glycerol (dioctadecanoyl, n-C18:0)" [lu]

17038. SI_EX_12dgr180[lu]_[luSI]
   "1,2-Diacyl-sn-glycerol (dioctadecanoyl, n-C18:0)" [lu] => "1,2-Diacyl-sn-glycerol (dioctadecanoyl, n-C18:0)" [luSI]

17039. SI_EX_12dgr180[luSI]_[luLI]
   "1,2-Diacyl-sn-glycerol (dioctadecanoyl, n-C18:0)" [luSI] => "1,2-Diacyl-sn-glycerol (dioctadecanoyl, n-C18:0)" [luLI]

17040. LI_EX_12dgr180[luLI]_[fe]
   "1,2-Diacyl-sn-glycerol (dioctadecanoyl, n-C18:0)" [luLI] => "1,2-Diacyl-sn-glycerol (dioctadecanoyl, n-C18:0)" [fe]

17041. GI_EX_26dap_M[lu]_[d]
   "Meso-2,6-Diaminoheptanedioate" [d] => "Meso-2,6-Diaminoheptanedioate" [lu]

17042. SI_EX_26dap_M[lu]_[luSI]
   "Meso-2,6-Diaminoheptanedioate" [lu] => "Meso-2,6-Diaminoheptanedioate" [luSI]

17043. SI_EX_26dap_M[luSI]_[luLI]
   "Meso-2,6-Diaminoheptanedioate" [luSI] => "Meso-2,6-Diaminoheptanedioate" [luLI]

17044. LI_EX_26dap_M[luLI]_[fe]
   "Meso-2,6-Diaminoheptanedioate" [luLI] => "Meso-2,6-Diaminoheptanedioate" [fe]

17045. GI_EX_2dmmq8[lu]_[d]
   2-Demethylmenaquinone 8 [d] => 2-Demethylmenaquinone 8 [lu]

17046. SI_EX_2dmmq8[lu]_[luSI]
   2-Demethylmenaquinone 8 [lu] => 2-Demethylmenaquinone 8 [luSI]

17047. SI_EX_2dmmq8[luSI]_[luLI]
   2-Demethylmenaquinone 8 [luSI] => 2-Demethylmenaquinone 8 [luLI]

17048. LI_EX_2dmmq8[luLI]_[fe]
   2-Demethylmenaquinone 8 [luLI] => 2-Demethylmenaquinone 8 [fe]

17049. GI_EX_4abz[lu]_[d]
   4-Aminobenzoate [d] => 4-Aminobenzoate [lu]

17050. SI_EX_4abz[lu]_[luSI]
   4-Aminobenzoate [lu] => 4-Aminobenzoate [luSI]

17051. SI_EX_4abz[luSI]_[luLI]
   4-Aminobenzoate [luSI] => 4-Aminobenzoate [luLI]

17052. LI_EX_4abz[luLI]_[fe]
   4-Aminobenzoate [luLI] => 4-Aminobenzoate [fe]

17053. GI_EX_adocbl[lu]_[d]
   Adenosylcobalamin [d] => Adenosylcobalamin [lu]

17054. SI_EX_adocbl[lu]_[luSI]
   Adenosylcobalamin [lu] => Adenosylcobalamin [luSI]

17055. SI_EX_adocbl[luSI]_[luLI]
   Adenosylcobalamin [luSI] => Adenosylcobalamin [luLI]

17056. LI_EX_adocbl[luLI]_[fe]
   Adenosylcobalamin [luLI] => Adenosylcobalamin [fe]

17057. GI_EX_adpcbl[lu]_[d]
   adpcbl [d] => adpcbl [lu]

17058. SI_EX_adpcbl[lu]_[luSI]
   adpcbl [lu] => adpcbl [luSI]

17059. SI_EX_adpcbl[luSI]_[luLI]
   adpcbl [luSI] => adpcbl [luLI]

17060. LI_EX_adpcbl[luLI]_[fe]
   adpcbl [luLI] => adpcbl [fe]

17061. Exchange of AMP (GI) (GI_EX_amp[lu]_[d])
   AMP [d] => AMP [lu]

17062. Exchange of AMP (SI) (SI_EX_amp[lu]_[luSI])
   AMP [lu] => AMP [luSI]

17063. GI_EX_arab_D[lu]_[d]
   D-Arabinose [d] => D-Arabinose [lu]

17064. SI_EX_arab_D[lu]_[luSI]
   D-Arabinose [lu] => D-Arabinose [luSI]

17065. SI_EX_arab_D[luSI]_[luLI]
   D-Arabinose [luSI] => D-Arabinose [luLI]

17066. LI_EX_arab_D[luLI]_[fe]
   D-Arabinose [luLI] => D-Arabinose [fe]

17067. EX_ca24g(e) (GI) (GI_EX_ca2[lu]_[d])
   Calcium [d] => Calcium [lu]

17068. EX_ca24g(e) (SI) (SI_EX_ca2[lu]_[luSI])
   Calcium [lu] => Calcium [luSI]

17069. GI_EX_cbl1[lu]_[d]
   Cob(I)alamin [d] => Cob(I)alamin [lu]

17070. SI_EX_cbl1[lu]_[luSI]
   Cob(I)alamin [lu] => Cob(I)alamin [luSI]

17071. SI_EX_cbl1[luSI]_[luLI]
   Cob(I)alamin [luSI] => Cob(I)alamin [luLI]

17072. LI_EX_cbl1[luLI]_[fe]
   Cob(I)alamin [luLI] => Cob(I)alamin [fe]

17073. GI_EX_chor[lu]_[d]
   Chorismate [d] => Chorismate [lu]

17074. SI_EX_chor[lu]_[luSI]
   Chorismate [lu] => Chorismate [luSI]

17075. SI_EX_chor[luSI]_[luLI]
   Chorismate [luSI] => Chorismate [luLI]

17076. LI_EX_chor[luLI]_[fe]
   Chorismate [luLI] => Chorismate [fe]

17077. Exchange of Clupanodonic Acid (Docosapentaenoic (N-3)) (GI) (GI_EX_cl[lu]_[d])
   Chloride ion [d] => Chloride ion [lu]

17078. Exchange of Clupanodonic Acid (Docosapentaenoic (N-3)) (SI) (SI_EX_cl[lu]_[luSI])
   Chloride ion [lu] => Chloride ion [luSI]

17079. GI_EX_cobalt2[lu]_[d]
   Cobalt [d] => Cobalt [lu]

17080. SI_EX_cobalt2[lu]_[luSI]
   Cobalt [lu] => Cobalt [luSI]

17081. SI_EX_cobalt2[luSI]_[luLI]
   Cobalt [luSI] => Cobalt [luLI]

17082. LI_EX_cobalt2[luLI]_[fe]
   Cobalt [luLI] => Cobalt [fe]

17083. GI_EX_cu2[lu]_[d]
   Cu2+ [d] => Cu2+ [lu]

17084. SI_EX_cu2[lu]_[luSI]
   Cu2+ [lu] => Cu2+ [luSI]

17085. SI_EX_cu2[luSI]_[luLI]
   Cu2+ [luSI] => Cu2+ [luLI]

17086. LI_EX_cu2[luLI]_[fe]
   Cu2+ [luLI] => Cu2+ [fe]

17087. GI_EX_h2s[lu]_[d]
   H2S [d] => H2S [lu]

17088. SI_EX_h2s[lu]_[luSI]
   H2S [lu] => H2S [luSI]

17089. SI_EX_h2s[luSI]_[luLI]
   H2S [luSI] => H2S [luLI]

17090. LI_EX_h2s[luLI]_[fe]
   H2S [luLI] => H2S [fe]

17091. GI_EX_mg2[lu]_[d]
   Magnesium [d] => Magnesium [lu]

17092. SI_EX_mg2[lu]_[luSI]
   Magnesium [lu] => Magnesium [luSI]

17093. SI_EX_mg2[luSI]_[luLI]
   Magnesium [luSI] => Magnesium [luLI]

17094. LI_EX_mg2[luLI]_[fe]
   Magnesium [luLI] => Magnesium [fe]

17095. GI_EX_mn2[lu]_[d]
   Mn2+ [d] => Mn2+ [lu]

17096. SI_EX_mn2[lu]_[luSI]
   Mn2+ [lu] => Mn2+ [luSI]

17097. SI_EX_mn2[luSI]_[luLI]
   Mn2+ [luSI] => Mn2+ [luLI]

17098. LI_EX_mn2[luLI]_[fe]
   Mn2+ [luLI] => Mn2+ [fe]

17099. GI_EX_nmn[lu]_[d]
   Nicotinamide ribotide [d] => Nicotinamide ribotide [lu]

17100. SI_EX_nmn[lu]_[luSI]
   Nicotinamide ribotide [lu] => Nicotinamide ribotide [luSI]

17101. SI_EX_nmn[luSI]_[luLI]
   Nicotinamide ribotide [luSI] => Nicotinamide ribotide [luLI]

17102. LI_EX_nmn[luLI]_[fe]
   Nicotinamide ribotide [luLI] => Nicotinamide ribotide [fe]

17103. GI_EX_q8[lu]_[d]
   Ubiquinone-8 [d] => Ubiquinone-8 [lu]

17104. SI_EX_q8[lu]_[luSI]
   Ubiquinone-8 [lu] => Ubiquinone-8 [luSI]

17105. GI_EX_sheme[lu]_[d]
   Siroheme [d] => Siroheme [lu]

17106. SI_EX_sheme[lu]_[luSI]
   Siroheme [lu] => Siroheme [luSI]

17107. SI_EX_sheme[luSI]_[luLI]
   Siroheme [luSI] => Siroheme [luLI]

17108. LI_EX_sheme[luLI]_[fe]
   Siroheme [luLI] => Siroheme [fe]

17109. GI_EX_zn2[lu]_[d]
   Zinc (II) ion [d] => Zinc (II) ion [lu]

17110. SI_EX_zn2[lu]_[luSI]
   Zinc (II) ion [lu] => Zinc (II) ion [luSI]

17111. Exchange of Sodium (BileDuct) (BileDuct_EX_na1[bd]_[luSI])
   Sodium [bd] => Sodium [luSI] Closed in the default model.

17112. Exchange of Hydrogen PeroxideExchange of Water (BileDuct) (BileDuct_EX_h2o[bd]_[luSI])
   H2O [bd] => H2O [luSI] Closed in the default model.

17113. Exchange of AMP (BileDuct) (BileDuct_EX_amp[bd]_[luSI])
   AMP [bd] => AMP [luSI] Closed in the default model.

17114. Exchange of Superoxide AnionExchange of Oxugen (BileDuct) (BileDuct_EX_o2[bd]_[luSI])
   Oxygen [bd] => Oxygen [luSI] Closed in the default model.

17115. Exchange of 24R, 25-Dihyoxyvitamin D2 (Kidney) (Kidney_EX_2425dhvitd2[bcK]_[bc])
   "24R,25-Dihydroxyvitamin D2" [bcK] => "24R,25-Dihydroxyvitamin D2" [bc]

17116. Kidney_EX_2425dhvitd2(e)_[bc]
   "24R,25-Dihydroxyvitamin D2" [bc] => "24R,25-Dihydroxyvitamin D2" [extracellular space]

17117. Kidney_EX_2425dhvitd2(e)_[u]
   "24R,25-Dihydroxyvitamin D2" [extracellular space] => "24R,25-Dihydroxyvitamin D2" [compartment u]

17118. Exchange of Maltotriose (Kidney) (Kidney_EX_malttr[bcK]_[bc])
   Maltotriose [bcK] => Maltotriose [bc]

17119. Colon_EX_malttr(e)_[bc]
   Maltotriose [bc] => Maltotriose [extracellular space]

17120. Kidney_EX_malttr(e)_[bc]
   Maltotriose [bc] => Maltotriose [extracellular space]

17121. Kidney_EX_malttr(e)_[u]
   Maltotriose [extracellular space] => Maltotriose [compartment u]

17122. Kidney_EX_CE1297[bcK]_[bc]
   8-Dehydrocholesterol [bcK] => 8-Dehydrocholesterol [bc]

17123. Kidney_EX_tetdeca511ac[bcK]_[bc]
   "Cia-5,8, Tetradecadienoic Acid" [bcK] => "Cia-5,8, Tetradecadienoic Acid" [bc]

17124. Liver_cit[bpL]_[bp]
   Citric acid [bp] => Citric acid [bpL]

17125. Liver_cspg_b[bpL]_[bp]
   Chondroitin Sulfate B / Dermatan Sulfate (Idoa2S-GalNac4S) Proteoglycan [bp] => Chondroitin Sulfate B / Dermatan Sulfate (Idoa2S-GalNac4S) Proteoglycan [bpL]

17126. Liver_HC02180[bpL]_[bp]
   Thromboxane B2 [bp] => Thromboxane B2 [bpL]

17127. Liver_h2o2[bpL]_[bp]
   Hydrogen peroxide [bp] => Hydrogen peroxide [bpL]

17128. Liver_HC02201[bpL]_[bp]
   S-Glutathionyl-Ethacrynic-Acid [bp] => S-Glutathionyl-Ethacrynic-Acid [bpL]

17129. Liver_ca3s[bpL]_[bp]
   Cholic acid 3-sulfate [bp] => Cholic acid 3-sulfate [bpL]

17130. Formation of SulfochenodeoxycholateTransport of Bile Acid, Sulfochenodeoxycholate, Active TransportHC02220t (Liver) (Liver_HC02220[bpL]_[bp])
   Sulfochenodeoxycholate [bp] => Sulfochenodeoxycholate [bpL]
   Genes: SULT2A1

17131. Liver_dca3s[bpL]_[bp]
   Deoxycholic acid 3-sulfate [bp] => Deoxycholic acid 3-sulfate [bpL]

17132. Liver_lca3s[bpL]_[bp]
   Lithocholic acid 3-sulfate [bp] => Lithocholic acid 3-sulfate [bpL]

17133. Liver_udca3s[bpL]_[bp]
   Ursodeoxycholic acid 3-sulfate [bp] => Ursodeoxycholic acid 3-sulfate [bpL]

17134. Liver_tca3s[bpL]_[bp]
   Taurocholic acid 3-sulfate [bp] => Taurocholic acid 3-sulfate [bpL]

17135. Liver_tcdca3s[bpL]_[bp]
   Taurochenodeoxycholic acid 3-sulfate [bp] => Taurochenodeoxycholic acid 3-sulfate [bpL]

17136. Liver_tdca3s[bpL]_[bp]
   Taurodeoxycholic acid 3-sulfate [bp] => Taurodeoxycholic acid 3-sulfate [bpL]

17137. Liver_tudca3s[bpL]_[bp]
   Tauroursodeoxycholic acid 3-sulfate [bp] => Tauroursodeoxycholic acid 3-sulfate [bpL]

17138. Liver_gca3s[bpL]_[bp]
   Glycocholic acid 3-sulfate [bp] => Glycocholic acid 3-sulfate [bpL]

17139. Liver_gcdca3s[bpL]_[bp]
   Glycochenodeoxycholic acid 3-sulfate [bp] => Glycochenodeoxycholic acid 3-sulfate [bpL]

17140. Liver_gdca3s[bpL]_[bp]
   Glycodeoxycholic acid 3-sulfate [bp] => Glycodeoxycholic acid 3-sulfate [bpL]

17141. Liver_gudca3s[bpL]_[bp]
   Glycoursodeoxycholic acid 3-sulfate [bp] => Glycoursodeoxycholic acid 3-sulfate [bpL]

17142. Liver_xol24oh3s[bpL]_[bp]
   (24S)-24-Hydroxycholesterol 3-sulfate [bp] => (24S)-24-Hydroxycholesterol 3-sulfate [bpL]

17143. Liver_xol24oh[bpL]_[bp]
   24-Hydroxycholesterol [bp] => 24-Hydroxycholesterol [bpL]

17144. Liver_CE2345[bpL]_[bp]
   7Alpha-Hydroxy-3-Oxo-4-Cholestenoic Acid Anion [bp] => 7Alpha-Hydroxy-3-Oxo-4-Cholestenoic Acid Anion [bpL]

17145. Kidney_EX_xol24oh3s[bcK]_[bc]
   (24S)-24-Hydroxycholesterol 3-sulfate [bcK] => (24S)-24-Hydroxycholesterol 3-sulfate [bc]

17146. Kidney_EX_xol24oh24g3s[bcK]_[bc]
   (24S)-24-Hydroxycholesterol-24glucuronide 3-sulfate [bcK] => (24S)-24-Hydroxycholesterol-24glucuronide 3-sulfate [bc]

17147. Kidney_EX_adocbl[bcK]_[bc]
   Adenosylcobalamin [bcK] => Adenosylcobalamin [bc]

17148. Kidney_EX_adocbl(e)_[bc]
   Adenosylcobalamin [bc] => Adenosylcobalamin [extracellular space]

17149. Kidney_EX_adocbl(e)_[u]
   Adenosylcobalamin [extracellular space] => Adenosylcobalamin [compartment u]

17150. Kidney_EX_HC02200[bcK]_[bc]
   "1-(S-Glutathionyl)-2,4-Dinitrobenzene" [bcK] => "1-(S-Glutathionyl)-2,4-Dinitrobenzene" [bc]

17151. Exchange of Keratan Sulfate IExchange of Keratan Sulfate I, Degradation Product 1Exchange of Keratan Sulfate Ii (Core 2-Linked)Exchange of Keratan Sulfate Ii (Core 4-Linked) (Kidney) (Kidney_EX_ksi[bcK]_[bc])
   Keratan [bcK] => Keratan [bc]

17152. Kidney_EX_ksi(e)_[bc]
   Keratan [bc] => Keratan [extracellular space]

17153. Kidney_EX_ksi(e)_[u]
   Keratan [extracellular space] => Keratan [compartment u]

17154. Exchange of N-Acetyl-Beta-D-Glucosaminyl-1, 2-Alpha-D-Mannosyl-1, 3- (N-Acetyl-Beta-D-Glucosaminyl-1, 2-Alpha-D-Mannosyl-1, 6)- (N-Acetyl-Beta-D-Glucosaminyl-1, 4)-Beta-D-Mannosyl-1, 4-N-Acetyl-Beta-D-Glucosaminyl-R (Kidney) (Kidney_EX_n2m2nmasn[bcK]_[bc])
   "N-Acetyl-Beta-D-Glucosaminyl-1,2-Alpha-D-Mannosyl-1,3-(N-Acetyl-Beta-D-Glucosaminyl-1,2-Alpha-D-Mannosyl-1,6)-(N-Acetyl-Beta-D-Glucosaminyl-1,4)-Beta-D-Mannosyl-1,4-N-Acetyl-Beta-D-Glucosaminyl-R" [bcK] => "N-Acetyl-Beta-D-Glucosaminyl-1,2-Alpha-D-Mannosyl-1,3-(N-Acetyl-Beta-D-Glucosaminyl-1,2-Alpha-D-Mannosyl-1,6)-(N-Acetyl-Beta-D-Glucosaminyl-1,4)-Beta-D-Mannosyl-1,4-N-Acetyl-Beta-D-Glucosaminyl-R" [bc]

17155. Kidney_EX_n2m2nmasn(e)_[bc]
   "N-Acetyl-Beta-D-Glucosaminyl-1,2-Alpha-D-Mannosyl-1,3-(N-Acetyl-Beta-D-Glucosaminyl-1,2-Alpha-D-Mannosyl-1,6)-(N-Acetyl-Beta-D-Glucosaminyl-1,4)-Beta-D-Mannosyl-1,4-N-Acetyl-Beta-D-Glucosaminyl-R" [bc] => "N-Acetyl-Beta-D-Glucosaminyl-1,2-Alpha-D-Mannosyl-1,3-(N-Acetyl-Beta-D-Glucosaminyl-1,2-Alpha-D-Mannosyl-1,6)-(N-Acetyl-Beta-D-Glucosaminyl-1,4)-Beta-D-Mannosyl-1,4-N-Acetyl-Beta-D-Glucosaminyl-R" [extracellular space]

17156. Kidney_EX_n2m2nmasn(e)_[u]
   "N-Acetyl-Beta-D-Glucosaminyl-1,2-Alpha-D-Mannosyl-1,3-(N-Acetyl-Beta-D-Glucosaminyl-1,2-Alpha-D-Mannosyl-1,6)-(N-Acetyl-Beta-D-Glucosaminyl-1,4)-Beta-D-Mannosyl-1,4-N-Acetyl-Beta-D-Glucosaminyl-R" [extracellular space] => "N-Acetyl-Beta-D-Glucosaminyl-1,2-Alpha-D-Mannosyl-1,3-(N-Acetyl-Beta-D-Glucosaminyl-1,2-Alpha-D-Mannosyl-1,6)-(N-Acetyl-Beta-D-Glucosaminyl-1,4)-Beta-D-Mannosyl-1,4-N-Acetyl-Beta-D-Glucosaminyl-R" [compartment u]

17157. Kidney_EX_hdca6g[bcK]_[bc]
   "Hyodeoxycholic acid-6glucuronide, HDCA-6G" [bcK] => "Hyodeoxycholic acid-6glucuronide, HDCA-6G" [bc]

17158. Kidney_EX_hdca24g[bcK]_[bc]
   "Hyodeoxycholic acid-24glucuronide, HDCA-24G" [bcK] => "Hyodeoxycholic acid-24glucuronide, HDCA-24G" [bc]

17159. Liver_amp[bpL]_[bp]
   AMP [bp] => AMP [bpL]

17160. Liver_peole_hs[bpL]_[bp]
   1-Oleoylglycerophosphoethanolamine (Delta 9) [bp] => 1-Oleoylglycerophosphoethanolamine (Delta 9) [bpL]

17161. Liver_prostge2[bpL]_[bp]
   Prostaglandin E2 [bp] => Prostaglandin E2 [bpL]

17162. Liver_Rtotal3[bpL]_[bp]
   R Total 3 Position [bp] => R Total 3 Position [bpL]

17163. Liver_oh1[bpL]_[bp]
   Hydroxide [bp] => Hydroxide [bpL]

17164. Liver_mlthf[bpL]_[bp]
   "5,10-Methylene-THF" [bp] => "5,10-Methylene-THF" [bpL]

17165. Liver_glutar[bpL]_[bp]
   Glutaric acid [bp] => Glutaric acid [bpL]

17166. Transport of 15-Hydroxy- (8Z, 11Z, 13E)-Eicosatrienoate, Active TransportTransport of 15-Hydroxy- (8Z, 11Z, 13E)-Eicosatrienoate, Active (Liver) (Liver_CE2537[bpL]_[bp])
   15(S)-Hydroxyeicosatrienoic acid [bp] => 15(S)-Hydroxyeicosatrienoic acid [bpL]

17167. Liver_pe14_hs[bpL]_[bp]
   1-Myristoylglycerophosphoethanolamine (C14:0 Pe) [bp] => 1-Myristoylglycerophosphoethanolamine (C14:0 Pe) [bpL]

17168. Liver_HC02199[bpL]_[bp]
   Glutathionyl-Leuc4 [bp] => Glutathionyl-Leuc4 [bpL]

17169. Liver_n2m2nmasn[bpL]_[bp]
   "N-Acetyl-Beta-D-Glucosaminyl-1,2-Alpha-D-Mannosyl-1,3-(N-Acetyl-Beta-D-Glucosaminyl-1,2-Alpha-D-Mannosyl-1,6)-(N-Acetyl-Beta-D-Glucosaminyl-1,4)-Beta-D-Mannosyl-1,4-N-Acetyl-Beta-D-Glucosaminyl-R" [bp] => "N-Acetyl-Beta-D-Glucosaminyl-1,2-Alpha-D-Mannosyl-1,3-(N-Acetyl-Beta-D-Glucosaminyl-1,2-Alpha-D-Mannosyl-1,6)-(N-Acetyl-Beta-D-Glucosaminyl-1,4)-Beta-D-Mannosyl-1,4-N-Acetyl-Beta-D-Glucosaminyl-R" [bpL]

17170. Lung_EX_h2o(a)_[aL]
   H2O [aL] <=> H2O [a]

17171. Skin_EX_h2o(sw)_[swS]
   H2O [swS] <=> H2O [sw]

17172. Hydrogen Peroxide Synthesis (NADPH Dependent)Hydrogen Peroxide Transport via DiffusionHydrogen Peroxide Lysosomal Transport via DiffusionHydrogen Peroxide Mitochondrial TransportHydrogen Peroxide Nuclear TransportHydrogen Peroxide Peroxisomal Transport via Diffusion (BBB) (BBB_H2O2[CSF]exp)
   Hydrogen peroxide [csf] => Hydrogen peroxide [bc]

17173. Transport of Ubiquinol into Lymph (BBB) (BBB_Q10[CSF]exp)
   Ubiquinone-1 [csf] => Ubiquinone-1 [bc]

17174. CO2 Endoplasmic Reticular Transport via DiffusionCO2 Golgi TransportCO2 Transport (Diffusion), MitochondrialCO2 Peroxisomal TransportCO2 Transporter via Diffusion (BBB) (BBB_CO2[CSF]exp)
   CO2 [csf] => CO2 [bc]

17175. Hydrogen Peroxide Synthesis (NADPH Dependent)Hydrogen Peroxide Transport via DiffusionHydrogen Peroxide Lysosomal Transport via DiffusionHydrogen Peroxide Mitochondrial TransportHydrogen Peroxide Nuclear TransportHydrogen Peroxide Peroxisomal Transport via DiffusionH2O Endoplasmic Reticulum TransportH2O Transport, Golgi ApparatusH2O Transport, LysosomalH2O Transport, MitochondrialH2O Transport, NuclearH2O Transport, PeroxisomalWater And Glycerol Transport by AqpH2O Transport via Diffusion (BBB) (BBB_H2O[CSF]exp)
   H2O [csf] => H2O [bc]

17176. Phosphatidylinositol-3, 4, 5-Trisphosphate 3-PhosphatasePhosphatidylinositol-3, 4, 5-Trisphosphate 3-Phosphatase, NuclearPhosphatidylinositol-3, 4, 5-Trisphosphate 5-PhosphatasePhosphatidylinositol-3, 4, 5-Trisphosphate 5-Phosphatase, NuclearPhosphatidylinositol-3, 4-Bisphosphate 3-Phosphatase, NuclearPhosphatidylinositol-3, 4-Bisphosphate 4-Phosphatase, NuclearPhosphatidylinositol 3, 4-Bisphosphate 5-KinasePhosphatidylinositol 3, 4-Bisphosphate 5-Kinase, NuclearPhosphatidylinositol-3-Phosphate 3-Phosphatase, NuclearPhosphatidylinositol 3-Phosphate 4-KinasePhosphatidylinositol 3-Phosphate 4-Kinase, NuclearPhosphatidylinositol 3-Phosphate 5-KinasePhosphatidylinositol 4, 5-Bisphosphate 3-KinasePhosphatidylinositol 4, 5-Bisphosphate 3-Kinase, NuclearPhosphatidylinositol-4, 5-Bisphosphate 4-PhosphatasePhosphatidylinositol-4, 5-Bisphosphate 5-PhosphatasePhosphatidylinositol-4, 5-Bisphosphate 5-Phosphatase, NuclearPhosphatidylinositol 4, 5-Bisphosphate Phospholipase CPhosphatidylinositol 4-Phosphate 3-KinasePhosphatidylinositol 4-Phosphate 3-Kinase, NuclearPhosphatidylinositol 4-Phosphate 5-KinasePhosphatidylinositol 4-Phosphate 5-Kinase, NuclearPhosphatidylinositol 4-Phosphate Phospholipase CPhosphatidylinositol 4-Phosphate Phospholipase C, NucleusPhosphatidylinositol-4-Phosphate 4-PhosphatasePhosphatidylinositol-5-Phosphate 3-KinasePhosphatidylinositol-5-Phosphate 4-KinasePhosphatidylinositol-5-Phosphate 4-Kinase, NuclearPhosphatidylinositol 3-KinasePhosphatidylinositol 3-Kinase, NuclearPhosphatidylinositol 4-KinasePhosphatidylinositol 4-Kinase, NuclearPhosphatidylinositol 5-KinasePhosphatidylinositol 5-Kinase, NuclearPhosphatidylinositol Phospholipase CPhosphatidylinositol Phospholipase C, NucleusPhosphate Transport, Endoplasmic ReticulumPhosphate Transport, Golgi ApparatusPhosphate Transport, NuclearPhosphate Transporter, PeroxisomePhosphate Transport In/Out via Na+ SymporterPhosphate Transport In/Out via Two Na+ SymporterTransport of OrthophosphatePhosphate Transport In/Out via Three Na+ Symporter (BBB) (BBB_PI[CSF]exp)
   Phosphate [csf] => Phosphate [bc]

17177. Adenosine Monophosphate DeaminaseAlanyl Aminopeptidase (Cys-Gly) (E)AMP Transporter, PeroxisomeAlanyl Aminopeptidase (Cys-Gly) (BBB) (BBB_AMP[CSF]exp)
   AMP [csf] => AMP [bc]

17178. Exchange of 4-AmmoniobutanalExchange of 4-Aminobutanoate (Colon) (Colon_EX_4abut[bpC]_[bp])
   gamma-Aminobutyric acid [bpC] => gamma-Aminobutyric acid [bp]

17179. Exchange of Serotonin (Colon) (Colon_EX_srtn[bpC]_[bp])
   Serotonin [bpC] => Serotonin [bp]

17180. Exchange of Serotonin (Liver) (Liver_EX_srtn[bpL]_[bp])
   Serotonin [bp] => Serotonin [bpL]

17181. Liver_srtn[bpL]_[bp]
   Serotonin [bp] => Serotonin [bpL]

17182. Exchange of AcetylcholineExchange of Acetyl Homoserine (Colon) (Colon_EX_ach[bpC]_[bp])
   Acetylcholine [bpC] => Acetylcholine [bp]

17183. Exchange of Histamine (Colon) (Colon_EX_hista[bpC]_[bp])
   Histamine [bpC] => Histamine [bp]

17184. Exchange of Histamine (Liver) (Liver_EX_hista[bpL]_[bp])
   Histamine [bp] => Histamine [bpL]

17185. Exchange of Kynurenic Acid (Colon) (Colon_EX_kynate[bpC]_[bp])
   Kynurenic acid [bpC] => Kynurenic acid [bp]

17186. Exchange of Kynurenic Acid (Liver) (Liver_EX_kynate[bpL]_[bp])
   Kynurenic acid [bp] => Kynurenic acid [bpL]

17187. Exchange of NorepinephrineExchange of Sulfate Derivative of Norepinephrine (Colon) (Colon_EX_nrpphr[bpC]_[bp])
   Norepinephrine [bpC] => Norepinephrine [bp]

17188. Exchange of Tyramine O-SulfateExchange of Tyramine (Colon) (Colon_EX_tym[bpC]_[bp])
   Tyramine [bpC] => Tyramine [bp]

17189. Exchange of Tyramine O-SulfateExchange of Tyramine (Liver) (Liver_EX_tym[bpL]_[bp])
   Tyramine [bp] => Tyramine [bpL]

17190. Exchange of L-Kynurenine (Colon) (Colon_EX_Lkynr[bpC]_[bp])
   L-Kynurenine [bpC] => L-Kynurenine [bp]

17191. Exchange of L-Kynurenine (Liver) (Liver_EX_Lkynr[bpL]_[bp])
   L-Kynurenine [bp] => L-Kynurenine [bpL]

17192. sIEC_EX_fol(e)_[bc]
   Folic acid [extracellular space] => Folic acid [bc] Closed in the default model.

17193. P-Cresol Exchange (Colon) (Colon_EX_pcresol[bpC]_[bp])
   p-Cresol [bpC] => p-Cresol [bp]

17194. P-Cresol Exchange (Liver) (Liver_EX_pcresol[bpL]_[bp])
   p-Cresol [bp] => p-Cresol [bpL]

17195. Liver_EX_pcs(e)_[bc]
   p-Cresol sulfate [extracellular space] <=> p-Cresol sulfate [bc]

17196. Kidney_EX_pcs(e)_[bc]
   p-Cresol sulfate [bc] => p-Cresol sulfate [extracellular space]

17197. Kidney_EX_pcs(e)_[u]
   p-Cresol sulfate [extracellular space] => p-Cresol sulfate [compartment u]

17198. Liver_EX_pcresol(e)_[bc]
   p-Cresol [extracellular space] <=> p-Cresol [bc]

17199. Kidney_EX_pcresol(e)_[bc]
   p-Cresol [bc] => p-Cresol [extracellular space]

17200. Kidney_EX_pcresol(e)_[u]
   p-Cresol [extracellular space] => p-Cresol [compartment u]

17201. Kidney_EX_pcresol(e)_[bcK]
   p-Cresol [extracellular space] => p-Cresol [bcK]

17202. P-Cresol Exchange (Kidney) (Kidney_EX_pcresol[bcK]_[bc])
   p-Cresol [bcK] => p-Cresol [bc]

17203. Skin_EX_pcresol(e)_[bc]
   p-Cresol [extracellular space] <=> p-Cresol [bc]

17204. Skin_EX_pcresol(swS)_[sw]
   p-Cresol [swS] <=> p-Cresol [sw]

17205. Skin_EX_pcs(swS)_[sw]
   p-Cresol sulfate [swS] <=> p-Cresol sulfate [sw]

17206. Skin_EX_his_L(swS)_[sw]
   L-Histidine [swS] <=> L-Histidine [sw]

17207. Skin_EX_na1(swS)_[sw]
   Sodium [swS] <=> Sodium [sw]

17208. Skin_EX_phe_L(swS)_[sw]
   L-Phenylalanine [swS] <=> L-Phenylalanine [sw]

17209. Skin_EX_cl(swS)_[sw]
   Chloride ion [swS] <=> Chloride ion [sw]

17210. Skin_EX_trp_L(swS)_[sw]
   L-Tryptophan [swS] <=> L-Tryptophan [sw]

17211. Skin_EX_tyr_L(swS)_[sw]
   L-Tyrosine [swS] <=> L-Tyrosine [sw]

17212. Skin_EX_nh4(swS)_[sw]
   Ammonia [swS] <=> Ammonia [sw]

17213. Skin_EX_fum(swS)_[sw]
   Fumaric acid [swS] <=> Fumaric acid [sw]

17214. Skin_EX_urea(swS)_[sw]
   Urea [swS] <=> Urea [sw]

17215. Skin_EX_glc_D(swS)_[sw]
   D-Glucose [swS] <=> D-Glucose [sw]

17216. Skin_EX_lac_L(swS)_[sw]
   L-Lactic acid [swS] <=> L-Lactic acid [sw]

17217. Skin_EX_thr_L(swS)_[sw]
   L-Threonine [swS] <=> L-Threonine [sw]

17218. Skin_EX_for(swS)_[sw]
   Formic acid [swS] <=> Formic acid [sw]

17219. Skin_EX_acald(swS)_[sw]
   Acetaldehyde [swS] <=> Acetaldehyde [sw]

17220. Skin_EX_urcan(swS)_[sw]
   Urocanic acid [swS] <=> Urocanic acid [sw]

17221. Skin_EX_sucr(swS)_[sw]
   Sucrose [swS] <=> Sucrose [sw]

17222. Skin_EX_pro_L(swS)_[sw]
   L-Proline [swS] <=> L-Proline [sw]

17223. Skin_EX_chol(swS)_[sw]
   Choline [swS] <=> Choline [sw]

17224. Skin_EX_ser_L(swS)_[sw]
   L-Serine [swS] <=> L-Serine [sw]

17225. Skin_EX_cys_L(swS)_[sw]
   L-Cysteine [swS] <=> L-Cysteine [sw]

17226. Skin_EX_asp_L(swS)_[sw]
   L-Aspartic acid [swS] <=> L-Aspartic acid [sw]

17227. Skin_EX_met_L(swS)_[sw]
   L-Methionine [swS] <=> L-Methionine [sw]

17228. Skin_EX_citr_L(swS)_[sw]
   Citrulline [swS] <=> Citrulline [sw]

17229. Skin_EX_glu_L(swS)_[sw]
   L-Glutamic acid [swS] <=> L-Glutamic acid [sw]

17230. Skin_EX_orn(swS)_[sw]
   Ornithine [swS] <=> Ornithine [sw]

17231. Skin_EX_12ppd_R(swS)_[sw]
   Propylene glycol [swS] <=> Propylene glycol [sw]

17232. Skin_EX_12ppd_S(swS)_[sw]
   "(S)-Propane-1,2-diol" [swS] <=> "(S)-Propane-1,2-diol" [sw]

17233. Skin_EX_lac_D(swS)_[sw]
   D-Lactic acid [swS] <=> D-Lactic acid [sw]

17234. Skin_EX_ala_L(swS)_[sw]
   L-Alanine [swS] <=> L-Alanine [sw]

17235. Skin_EX_glyc(swS)_[sw]
   Glycerol [swS] <=> Glycerol [sw]

17236. Skin_EX_arg_L(swS)_[sw]
   L-Arginine [swS] <=> L-Arginine [sw]

17237. Skin_EX_lys_L(swS)_[sw]
   L-Lysine [swS] <=> L-Lysine [sw]

17238. Skin_EX_leu_L(swS)_[sw]
   L-Leucine [swS] <=> L-Leucine [sw]

17239. Skin_EX_gln_L(swS)_[sw]
   L-Glutamine [swS] <=> L-Glutamine [sw]

17240. Skin_EX_ile_L(swS)_[sw]
   L-Isoleucine [swS] <=> L-Isoleucine [sw]

17241. Skin_EX_val_L(swS)_[sw]
   L-Valine [swS] <=> L-Valine [sw]

17242. Skin_EX_gly(swS)_[sw]
   Glycine [swS] <=> Glycine [sw]

17243. Skin_EX_dma(swS)_[sw]
   Dimethylamine [swS] <=> Dimethylamine [sw]

17244. Skin_EX_etoh(swS)_[sw]
   Ethanol [swS] <=> Ethanol [sw]

17245. Skin_EX_acon_C(swS)_[sw]
   Cis-Aconitate [swS] <=> Cis-Aconitate [sw]

17246. Skin_EX_pyr(swS)_[sw]
   Pyruvic acid [swS] <=> Pyruvic acid [sw]

17247. Skin_EX_acac(swS)_[sw]
   Acetoacetic acid [swS] <=> Acetoacetic acid [sw]

17248. Skin_EX_nacasp(swS)_[sw]
   Skin_nacasp [swS] <=> nacasp [sw]

17249. Skin_EX_ccmuac(swS)_[sw]
   "cis,cis-Muconic acid" [swS] <=> "cis,cis-Muconic acid" [sw]

17250. Skin_EX_taur(swS)_[sw]
   Taurine [swS] <=> Taurine [sw]

17251. Skin_EX_crn(swS)_[sw]
   L-Carnitine [swS] <=> L-Carnitine [sw]

17252. Skin_EX_tym(swS)_[sw]
   Tyramine [swS] <=> Tyramine [sw]

17253. Skin_EX_4hpro_LT(swS)_[sw]
   4-Hydroxyproline [swS] <=> 4-Hydroxyproline [sw]

17254. Skin_EX_ins(swS)_[sw]
   Inosine [swS] <=> Inosine [sw]

17255. Skin_EX_urate(swS)_[sw]
   Uric acid [swS] <=> Uric acid [sw]

17256. Skin_EX_C08261(swS)_[sw]
   Azelaic acid [swS] <=> Azelaic acid [sw]

17257. Skin_EX_sebacid(swS)_[sw]
   Sebacic acid [swS] <=> Sebacic acid [sw]

17258. Skin_EX_subeac(swS)_[sw]
   Suberic acid [swS] <=> Suberic acid [sw]

17259. Skin_EX_malttr(swS)_[sw]
   Maltotriose [swS] <=> Maltotriose [sw]

17260. Breast_EX_2hb(miB)_[mi]
   2-Hydroxybutyric acid [miB] => 2-Hydroxybutyric acid [mi] Closed in the default model.

17261. Breast_EX_C08261(miB)_[mi]
   Azelaic acid [miB] => Azelaic acid [mi] Closed in the default model.

17262. Breast_EX_HC00342(miB)_[mi]
   cis-Aconitic acid [miB] => cis-Aconitic acid [mi] Closed in the default model.

17263. Breast_EX_HC02175(miB)_[mi]
   caprate [miB] => caprate [mi] Closed in the default model.

17264. Breast_EX_ac(miB)_[mi]
   Acetic acid [miB] => Acetic acid [mi] Closed in the default model.

17265. Breast_EX_acetone(miB)_[mi]
   Acetone [miB] => Acetone [mi] Closed in the default model.

17266. Breast_EX_acrn(miB)_[mi]
   L-Acetylcarnitine [miB] => L-Acetylcarnitine [mi] Closed in the default model.

17267. Breast_EX_akg(miB)_[mi]
   Oxoglutaric acid [miB] => Oxoglutaric acid [mi] Closed in the default model.

17268. Breast_EX_ala_L(miB)_[mi]
   L-Alanine [miB] => L-Alanine [mi] Closed in the default model.

17269. Breast_EX_arach(miB)_[mi]
   Arachidic acid [miB] => Arachidic acid [mi] Closed in the default model.

17270. Breast_EX_ascb_L(miB)_[mi]
   Ascorbic acid [miB] => Ascorbic acid [mi] Closed in the default model.

17271. Breast_EX_asn_L(miB)_[mi]
   L-Asparagine [miB] => L-Asparagine [mi] Closed in the default model.

17272. Breast_EX_asp_L(miB)_[mi]
   L-Aspartic acid [miB] => L-Aspartic acid [mi] Closed in the default model.

17273. Breast_EX_bgly(miB)_[mi]
   Hippuric acid [miB] => Hippuric acid [mi] Closed in the default model.

17274. Breast_EX_but(miB)_[mi]
   Butyric acid [miB] => Butyric acid [mi] Closed in the default model.

17275. Breast_EX_chol(miB)_[mi]
   Choline [miB] => Choline [mi] Closed in the default model.

17276. Breast_EX_chsterol(miB)_[mi]
   Cholesterol [miB] => Cholesterol [mi] Closed in the default model.

17277. Breast_EX_cit(miB)_[mi]
   Citric acid [miB] => Citric acid [mi] Closed in the default model.

17278. Breast_EX_creat(miB)_[mi]
   Creatine [miB] => Creatine [mi] Closed in the default model.

17279. Breast_EX_crn(miB)_[mi]
   L-Carnitine [miB] => L-Carnitine [mi] Closed in the default model.

17280. Breast_EX_crtn(miB)_[mi]
   Creatinine [miB] => Creatinine [mi] Closed in the default model.

17281. Breast_EX_cytd(miB)_[mi]
   Cytidine [miB] => Cytidine [mi] Closed in the default model.

17282. Breast_EX_dca(miB)_[mi]
   Capric acid [miB] => Capric acid [mi] Closed in the default model.

17283. Breast_EX_ddca(miB)_[mi]
   Dodecanoic acid [miB] => Dodecanoic acid [mi] Closed in the default model.